One subsystem of Path2Models BMID000000140525, a genome-scale metabolic model of Klebsiella pneumoniae subsp. pneumoniae (strain ATCC 700721 / MGH 78578): 19 reactions and 20 genes.
The model assigns no subsystems; reactions are grouped by the KEGG pathway of their KEGG reaction, so a group may be only a fragment of its pathway. Arrows are two-way because the pipeline did not curate directions.

- H(+) + 6-O-phosphono-D-glucono-1,5-lactone + NADPH ⇌ NADP(+) + beta-D-glucose 6-phosphate(2-) in the intracellular. D-glucose-6-phosphate:NADP+ 1-oxidoreductase (EC 1.1.1.49), encoded by KPN_02367. KEGG R00835, R02736.
- CO(2) + D-ribulose 5-phosphate(2-) + NADPH ⇌ 6-phosphonatooxy-D-gluconate + NADP(+) in the intracellular. 6-phospho-D-gluconate:NADP+ 2-oxidoreductase (decarboxylating) (EC 1.1.1.-, 1.1.1.44), encoded by KPN_02499. KEGG R01528.
- CO(2) + 2-oxoglutarate + NADPH ⇌ NADP(+) + isocitrate(3-) in the intracellular. Isocitrate:NADP+ oxidoreductase (decarboxylating) (EC 1.1.1.42), encoded by KPN_01144. KEGG R00267.
- H(+) + glutathione disulfide(2-) + NADPH ⇌ NADP(+) + 2 glutathione in the intracellular. glutathione:NADP+ oxidoreductase (EC 1.6.4.2, 1.8.1.7), encoded by KPN_03866. KEGG R00115.
- hydrogen peroxide + 2 glutathione ⇌ glutathione disulfide(2-) + 2 H2O in the intracellular. glutathione:hydrogen-peroxide oxidoreductase (EC 1.11.1.9), encoded by KPN_01190 or KPN_02167. KEGG R00274.
- H(+) + glutathione + ADP + phosphate ⇌ glycine + ATP + L-gamma-glutamyl-L-cysteinate(1-) in the intracellular. gamma-L-glutamyl-L-cysteine:glycine ligase (ADP-forming) (EC 6.3.2.3), encoded by KPN_03380. KEGG R00497.
- H(+) + L-gamma-glutamyl-L-cysteinate(1-) + ADP + phosphate ⇌ ATP + L-cysteine zwitterion + L-glutamate in the intracellular. L-glutamate:L-cysteine gamma-ligase (ADP-forming) (EC 6.3.2.2), encoded by KPN_03019. KEGG R00894.
- H2O + L-cysteinylglycine ⇌ glycine + L-cysteine zwitterion in the intracellular. L-cysteinylglycine dipeptidase (EC 3.4.11.1, 3.4.11.2, 3.4.11.23, 3.4.13.-, 3.4.13.18, 3.4.13.3), encoded by KPN_00968 or KPN_04665 or KPN_02855 or KPN_00249. KEGG R00899.
- H2O + R-S-Cysteinylglycine ⇌ S-alkyl-L-cysteine + glycine in the intracellular. R04951 (EC 3.4.11.1, 3.4.11.2, 3.4.11.23, 3.4.13.-), encoded by KPN_00968 or KPN_04665 or KPN_02855 or KPN_00249. KEGG R04951.
- H2O + R-S-Glutathione ⇌ H(+) + R-S-Cysteinylglycine + L-glutamate in the intracellular. (5-Glutamyl)-peptide:amino-acid 5-glutamyltransferase (EC 2.3.2.2), encoded by KPN_01768 or KPN_03807. KEGG R03916.
- H2O + glutathione ⇌ L-cysteinylglycine + L-glutamate in the intracellular. glutathione gamma-glutamylaminopeptidase (EC 2.3.2.2, 3.4.11.4, 3.4.19.13), encoded by KPN_01768 or KPN_03807. KEGG R00494.
- H(+) + an L-amino acid + glutathione ⇌ 5-L-glutamyl amino acid + L-cysteinylglycine in the intracellular. glutathione:L-amino-acid 5-glutamyltransferase (EC 2.3.2.2), encoded by KPN_01768 or KPN_03807. KEGG R01262.
- hexyl group + R-S-Glutathione ⇌ glutathione + RX in the intracellular. RX:glutathione R-transferase (EC 2.5.1.18), encoded by KPN_01973 or KPN_03867 or KPN_04464. KEGG R03522.
- H(+) + glutathionylspermidinium(2+) + ADP + phosphate ⇌ spermidine(3+) + ATP + glutathione in the intracellular. gamma-L-glutamyl-L-cysteinyl-glycine:spermidine ligase (ADP-forming) (EC 6.3.1.8, 6.3.1.9), encoded by KPN_03416. KEGG R01917.
- spermidine(3+) + glutathione ⇌ glutathionylspermidinium(2+) + H2O in the intracellular. gamma-L-glutamyl-L-cysteinyl-glycine:spermidine amidase (EC 3.5.1.-, 3.5.1.78), encoded by KPN_03416. KEGG R01918.
- H(+) + spermidine(3+) + 5'-S-methyl-5'-thioadenosine ⇌ putrescine + S-adenosylmethioninaminium in the intracellular. S-adenosylmethioninamine:putrescine 3-aminopropyltransferase (EC 2.5.1.16), encoded by KPN_00127. KEGG R01920.
- H(+) + 5'-S-methyl-5'-thioadenosine + spermine(4+) ⇌ spermidine(3+) + S-adenosylmethioninaminium in the intracellular. S-adenosylmethioninamine:spermidine 3-aminopropyltransferase (EC 2.5.1.16, 2.5.1.22), encoded by KPN_00127. KEGG R02869.
- H(+) + 5'-S-methyl-5'-thioadenosine + aminopropylcadaverine ⇌ S-adenosylmethioninaminium + cadaverine in the intracellular. S-adenosylmethioninamine:cadaverine 3-aminopropyltransferase (EC 2.5.1.16), encoded by KPN_00127. KEGG R08359.
- H(+) + L-ornithinium(1+) ⇌ putrescine + CO(2) in the intracellular. L-ornithine carboxy-lyase (putrescine-forming) (EC 4.1.1.17), encoded by KPN_03397. KEGG R00670.

Subsystem: Glutathione metabolism